# Fatty acid metabolism - Phaeobacter inhibens 2.10
KEGG pathway pgl01212
Organism: Phaeobacter inhibens 2.10 (Prokaryotes > Bacteria > Alphaproteobacteria > Phaeobacter)
Derived from the reference map by orthology, which does not show that the pathway is active here.
Class: Pathway map

Fatty acid biosynthesis, elongation (module M00083, complete in this genome):
1) Acetyl-[acyl-carrier protein] + Malonyl-[acyl-carrier protein] => Acetoacetyl-[acp]. Acetyl-[acyl-carrier protein] + Malonyl-[acyl-carrier protein] <=> Acetoacetyl-[acp] + CO2 + Acyl-carrier protein (R04355, EC 2.3.1.179, 2.3.1.41). Catalysed by 3-oxoacyl-[acyl-carrier-protein] synthase I: fabB (PGA2_c04200); 3-oxoacyl-[acyl-carrier-protein] synthase II: fabF2 (PGA2_c17590).
2) Acetoacetyl-[acp] => (3R)-3-Hydroxybutanoyl-[acyl-carrier protein]. (3R)-3-Hydroxybutanoyl-[acyl-carrier protein] + NADP+ <=> Acetoacetyl-[acp] + NADPH + H+ (R04533, EC 1.1.1.100). Catalysed by 3-oxoacyl-[acyl-carrier protein] reductase: PGA2_c00720, PGA2_c10500, fabG (PGA2_c17630).
3) (3R)-3-Hydroxybutanoyl-[acyl-carrier protein] => But-2-enoyl-[acyl-carrier protein]. (3R)-3-Hydroxybutanoyl-[acyl-carrier protein] <=> But-2-enoyl-[acyl-carrier protein] + H2O (R04428, EC 4.2.1.59). Catalysed by 3-hydroxyacyl-[acyl-carrier protein] dehydratase / trans-2-decenoyl-[acyl-carrier protein] isomerase: fabA (PGA2_c04210); 3-hydroxyacyl-[acyl-carrier-protein] dehydratase: fabZ (PGA2_c14190).
4) But-2-enoyl-[acyl-carrier protein] => Butyryl-[acp]. Butyryl-[acp] + NAD+ <=> But-2-enoyl-[acyl-carrier protein] + NADH + H+ (R04429, EC 1.3.1.9). Catalysed by enoyl-[acyl-carrier protein] reductase I: fabI1 (PGA2_c04190), fabI2 (PGA2_c16630). Alternatively: Butyryl-[acp] + NADP+ <=> But-2-enoyl-[acyl-carrier protein] + NADPH + H+ (R04430, EC 1.3.1.10). Catalysed by enoyl-[acyl-carrier protein] reductase I: fabI1, fabI2.
5) Butyryl-[acp] + Malonyl-[acyl-carrier protein] => 3-Oxohexanoyl-[acp]. Butyryl-[acp] + Malonyl-[acyl-carrier protein] <=> 3-Oxohexanoyl-[acp] + CO2 + Acyl-carrier protein (R04952, EC 2.3.1.179, 2.3.1.41). Catalysed by 3-oxoacyl-[acyl-carrier-protein] synthase I: fabB; 3-oxoacyl-[acyl-carrier-protein] synthase II: fabF2.
6) 3-Oxohexanoyl-[acp] => (3R)-3-Hydroxyhexanoyl-[acyl-carrier protein]. (3R)-3-Hydroxyhexanoyl-[acyl-carrier protein] + NADP+ <=> 3-Oxohexanoyl-[acp] + NADPH + H+ (R04953, EC 1.1.1.100). Catalysed by 3-oxoacyl-[acyl-carrier protein] reductase: PGA2_c00720, PGA2_c10500, fabG.
7) (3R)-3-Hydroxyhexanoyl-[acyl-carrier protein] => trans-Hex-2-enoyl-[acp]. (3R)-3-Hydroxyhexanoyl-[acyl-carrier protein] <=> trans-Hex-2-enoyl-[acp] + H2O (R04954, EC 4.2.1.59). Catalysed by 3-hydroxyacyl-[acyl-carrier protein] dehydratase / trans-2-decenoyl-[acyl-carrier protein] isomerase: fabA; 3-hydroxyacyl-[acyl-carrier-protein] dehydratase: fabZ.
8) trans-Hex-2-enoyl-[acp] => Hexanoyl-[acp]. Hexanoyl-[acp] + NAD+ <=> trans-Hex-2-enoyl-[acp] + NADH + H+ (R04955, EC 1.3.1.9). Catalysed by enoyl-[acyl-carrier protein] reductase I: fabI1, fabI2. Alternatively: Hexanoyl-[acp] + NADP+ <=> trans-Hex-2-enoyl-[acp] + NADPH + H+ (R04956, EC 1.3.1.10). Catalysed by enoyl-[acyl-carrier protein] reductase I: fabI1, fabI2.
9) Hexanoyl-[acp] + Malonyl-[acyl-carrier protein] => 3-Oxooctanoyl-[acp]. Hexanoyl-[acp] + Malonyl-[acyl-carrier protein] <=> 3-Oxooctanoyl-[acp] + CO2 + Acyl-carrier protein (R04957, EC 2.3.1.179, 2.3.1.41). Catalysed by 3-oxoacyl-[acyl-carrier-protein] synthase I: fabB; 3-oxoacyl-[acyl-carrier-protein] synthase II: fabF2.
10) 3-Oxooctanoyl-[acp] => (3R)-3-Hydroxyoctanoyl-[acyl-carrier protein]. (3R)-3-Hydroxyoctanoyl-[acyl-carrier protein] + NADP+ <=> 3-Oxooctanoyl-[acp] + NADPH + H+ (R04536, EC 1.1.1.100). Catalysed by 3-oxoacyl-[acyl-carrier protein] reductase: PGA2_c00720, PGA2_c10500, fabG.
11) (3R)-3-Hydroxyoctanoyl-[acyl-carrier protein] => trans-Oct-2-enoyl-[acp]. (3R)-3-Hydroxyoctanoyl-[acyl-carrier protein] <=> trans-Oct-2-enoyl-[acp] + H2O (R04537, EC 4.2.1.59). Catalysed by 3-hydroxyacyl-[acyl-carrier protein] dehydratase / trans-2-decenoyl-[acyl-carrier protein] isomerase: fabA; 3-hydroxyacyl-[acyl-carrier-protein] dehydratase: fabZ.
12) trans-Oct-2-enoyl-[acp] => Octanoyl-[acp]. Octanoyl-[acp] + NAD+ <=> trans-Oct-2-enoyl-[acp] + NADH + H+ (R04958, EC 1.3.1.9). Catalysed by enoyl-[acyl-carrier protein] reductase I: fabI1, fabI2. Alternatively: Octanoyl-[acp] + NADP+ <=> trans-Oct-2-enoyl-[acp] + NADPH + H+ (R04959, EC 1.3.1.10). Catalysed by enoyl-[acyl-carrier protein] reductase I: fabI1, fabI2.
13) Octanoyl-[acp] + Malonyl-[acyl-carrier protein] => 3-Oxodecanoyl-[acp]. Octanoyl-[acp] + Malonyl-[acyl-carrier protein] <=> 3-Oxodecanoyl-[acp] + CO2 + Acyl-carrier protein (R04960, EC 2.3.1.179, 2.3.1.41). Catalysed by 3-oxoacyl-[acyl-carrier-protein] synthase I: fabB; 3-oxoacyl-[acyl-carrier-protein] synthase II: fabF2.
14) 3-Oxodecanoyl-[acp] => (3R)-3-Hydroxydecanoyl-[acyl-carrier protein]. (3R)-3-Hydroxydecanoyl-[acyl-carrier protein] + NADP+ <=> 3-Oxodecanoyl-[acp] + NADPH (R04534, EC 1.1.1.100). Catalysed by 3-oxoacyl-[acyl-carrier protein] reductase: PGA2_c00720, PGA2_c10500, fabG.
15) (3R)-3-Hydroxydecanoyl-[acyl-carrier protein] => trans-Dec-2-enoyl-[acp]. (3R)-3-Hydroxydecanoyl-[acyl-carrier protein] <=> trans-Dec-2-enoyl-[acp] + H2O (R04535, EC 4.2.1.59). Catalysed by 3-hydroxyacyl-[acyl-carrier protein] dehydratase / trans-2-decenoyl-[acyl-carrier protein] isomerase: fabA; 3-hydroxyacyl-[acyl-carrier-protein] dehydratase: fabZ.
16) trans-Dec-2-enoyl-[acp] => Decanoyl-[acp]. Decanoyl-[acp] + NAD+ <=> trans-Dec-2-enoyl-[acp] + NADH + H+ (R04961, EC 1.3.1.9). Catalysed by enoyl-[acyl-carrier protein] reductase I: fabI1, fabI2. Alternatively: Decanoyl-[acp] + NADP+ <=> trans-Dec-2-enoyl-[acp] + NADPH + H+ (R04962, EC 1.3.1.10). Catalysed by enoyl-[acyl-carrier protein] reductase I: fabI1, fabI2.
17) Decanoyl-[acp] + Malonyl-[acyl-carrier protein] => 3-Oxododecanoyl-[acp]. Decanoyl-[acp] + Malonyl-[acyl-carrier protein] <=> 3-Oxododecanoyl-[acp] + CO2 + Acyl-carrier protein (R04963, EC 2.3.1.179, 2.3.1.41). Catalysed by 3-oxoacyl-[acyl-carrier-protein] synthase I: fabB; 3-oxoacyl-[acyl-carrier-protein] synthase II: fabF2.
18) 3-Oxododecanoyl-[acp] => (3R)-3-Hydroxydodecanoyl-[acyl-carrier protein]. (3R)-3-Hydroxydodecanoyl-[acyl-carrier protein] + NADP+ <=> 3-Oxododecanoyl-[acp] + NADPH + H+ (R04964, EC 1.1.1.100). Catalysed by 3-oxoacyl-[acyl-carrier protein] reductase: PGA2_c00720, PGA2_c10500, fabG.
19) (3R)-3-Hydroxydodecanoyl-[acyl-carrier protein] => trans-Dodec-2-enoyl-[acp]. (3R)-3-Hydroxydodecanoyl-[acyl-carrier protein] <=> trans-Dodec-2-enoyl-[acp] + H2O (R04965, EC 4.2.1.59). Catalysed by 3-hydroxyacyl-[acyl-carrier protein] dehydratase / trans-2-decenoyl-[acyl-carrier protein] isomerase: fabA; 3-hydroxyacyl-[acyl-carrier-protein] dehydratase: fabZ.
20) trans-Dodec-2-enoyl-[acp] => Dodecanoyl-[acyl-carrier protein]. Dodecanoyl-[acyl-carrier protein] + NAD+ <=> trans-Dodec-2-enoyl-[acp] + NADH + H+ (R04724, EC 1.3.1.9). Catalysed by enoyl-[acyl-carrier protein] reductase I: fabI1, fabI2. Alternatively: Dodecanoyl-[acyl-carrier protein] + NADP+ <=> trans-Dodec-2-enoyl-[acp] + NADPH + H+ (R04725, EC 1.3.1.10). Catalysed by enoyl-[acyl-carrier protein] reductase I: fabI1, fabI2.
21) Dodecanoyl-[acyl-carrier protein] + Malonyl-[acyl-carrier protein] => 3-Oxotetradecanoyl-[acp]. Dodecanoyl-[acyl-carrier protein] + Malonyl-[acyl-carrier protein] <=> 3-Oxotetradecanoyl-[acp] + CO2 + Acyl-carrier protein (R04726, EC 2.3.1.179, 2.3.1.41). Catalysed by 3-oxoacyl-[acyl-carrier-protein] synthase I: fabB; 3-oxoacyl-[acyl-carrier-protein] synthase II: fabF2.
22) 3-Oxotetradecanoyl-[acp] => (3R)-3-Hydroxytetradecanoyl-[acyl-carrier protein]. (3R)-3-Hydroxytetradecanoyl-[acyl-carrier protein] + NADP+ <=> 3-Oxotetradecanoyl-[acp] + NADPH + H+ (R04566, EC 1.1.1.100). Catalysed by 3-oxoacyl-[acyl-carrier protein] reductase: PGA2_c00720, PGA2_c10500, fabG.
23) (3R)-3-Hydroxytetradecanoyl-[acyl-carrier protein] => trans-Tetradec-2-enoyl-[acp]. (3R)-3-Hydroxytetradecanoyl-[acyl-carrier protein] <=> trans-Tetradec-2-enoyl-[acp] + H2O (R04568, EC 4.2.1.59). Catalysed by 3-hydroxyacyl-[acyl-carrier protein] dehydratase / trans-2-decenoyl-[acyl-carrier protein] isomerase: fabA; 3-hydroxyacyl-[acyl-carrier-protein] dehydratase: fabZ.
24) trans-Tetradec-2-enoyl-[acp] => Tetradecanoyl-[acp]. Tetradecanoyl-[acp] + NAD+ <=> trans-Tetradec-2-enoyl-[acp] + NADH + H+ (R04966, EC 1.3.1.9). Catalysed by enoyl-[acyl-carrier protein] reductase I: fabI1, fabI2. Alternatively: Tetradecanoyl-[acp] + NADP+ <=> trans-Tetradec-2-enoyl-[acp] + NADPH + H+ (R04967, EC 1.3.1.10). Catalysed by enoyl-[acyl-carrier protein] reductase I: fabI1, fabI2.
25) Tetradecanoyl-[acp] + Malonyl-[acyl-carrier protein] => 3-Oxohexadecanoyl-[acp]. Tetradecanoyl-[acp] + Malonyl-[acyl-carrier protein] <=> 3-Oxohexadecanoyl-[acp] + CO2 + Acyl-carrier protein (R04968, EC 2.3.1.179, 2.3.1.41). Catalysed by 3-oxoacyl-[acyl-carrier-protein] synthase I: fabB; 3-oxoacyl-[acyl-carrier-protein] synthase II: fabF2.
26) 3-Oxohexadecanoyl-[acp] => (3R)-3-Hydroxypalmitoyl-[acyl-carrier protein]. (3R)-3-Hydroxypalmitoyl-[acyl-carrier protein] + NADP+ <=> 3-Oxohexadecanoyl-[acp] + NADPH + H+ (R04543, EC 1.1.1.100). Catalysed by 3-oxoacyl-[acyl-carrier protein] reductase: PGA2_c00720, PGA2_c10500, fabG.
27) (3R)-3-Hydroxypalmitoyl-[acyl-carrier protein] => trans-Hexadec-2-enoyl-[acp]. (3R)-3-Hydroxypalmitoyl-[acyl-carrier protein] <=> trans-Hexadec-2-enoyl-[acp] + H2O (R04544, EC 4.2.1.59). Catalysed by 3-hydroxyacyl-[acyl-carrier protein] dehydratase / trans-2-decenoyl-[acyl-carrier protein] isomerase: fabA; 3-hydroxyacyl-[acyl-carrier-protein] dehydratase: fabZ.
28) trans-Hexadec-2-enoyl-[acp] => Hexadecanoyl-[acp]. Hexadecanoyl-[acp] + NAD+ <=> trans-Hexadec-2-enoyl-[acp] + NADH + H+ (R04969, EC 1.3.1.9). Catalysed by enoyl-[acyl-carrier protein] reductase I: fabI1, fabI2. Alternatively: Hexadecanoyl-[acp] + NADP+ <=> trans-Hexadec-2-enoyl-[acp] + NADPH + H+ (R04970, EC 1.3.1.10). Catalysed by enoyl-[acyl-carrier protein] reductase I: fabI1, fabI2.

beta-Oxidation (module M00087, complete in this genome):
1) Palmitoyl-CoA => trans-Hexadec-2-enoyl-CoA. Palmitoyl-CoA + FAD <=> trans-Hexadec-2-enoyl-CoA + FADH2 (R01279, EC 1.3.8.7). Catalysed by acyl-CoA dehydrogenase: PGA2_c05140, PGA2_c12050, PGA2_c13710, acdA3 (PGA2_c32430).
2) trans-Hexadec-2-enoyl-CoA <=> (S)-3-Hydroxyhexadecanoyl-CoA. (S)-3-Hydroxyhexadecanoyl-CoA <=> trans-Hexadec-2-enoyl-CoA + H2O (R04738, EC 4.2.1.17). Catalysed by 3-hydroxyacyl-CoA dehydrogenase / enoyl-CoA hydratase / 3-hydroxybutyryl-CoA epimerase: fadJ (PGA2_c12020).
3) (S)-3-Hydroxyhexadecanoyl-CoA <=> 3-Oxopalmitoyl-CoA. (S)-3-Hydroxyhexadecanoyl-CoA + NAD+ <=> 3-Oxopalmitoyl-CoA + NADH + H+ (R04737, EC 1.1.1.35). Catalysed by 3-hydroxyacyl-CoA dehydrogenase / enoyl-CoA hydratase / 3-hydroxybutyryl-CoA epimerase: fadJ; 3-hydroxyacyl-CoA dehydrogenase: PGA2_c03660.
4) 3-Oxopalmitoyl-CoA <=> Tetradecanoyl-CoA + Acetyl-CoA. Tetradecanoyl-CoA + Acetyl-CoA <=> CoA + 3-Oxopalmitoyl-CoA (R03991, EC 2.3.1.16). Catalysed by acetyl-CoA acyltransferase: fadA1 (PGA2_c03670).
5) Tetradecanoyl-CoA => trans-Tetradec-2-enoyl-CoA. Tetradecanoyl-CoA + FAD <=> trans-Tetradec-2-enoyl-CoA + FADH2 (R03990, EC 1.3.8.7). Catalysed by acyl-CoA dehydrogenase: PGA2_c05140, PGA2_c12050, PGA2_c13710, acdA3.
6) trans-Tetradec-2-enoyl-CoA <=> (S)-3-Hydroxytetradecanoyl-CoA. (S)-3-Hydroxytetradecanoyl-CoA <=> trans-Tetradec-2-enoyl-CoA + H2O (R04740, EC 4.2.1.17). Catalysed by 3-hydroxyacyl-CoA dehydrogenase / enoyl-CoA hydratase / 3-hydroxybutyryl-CoA epimerase: fadJ.
7) (S)-3-Hydroxytetradecanoyl-CoA <=> 3-Oxotetradecanoyl-CoA. (S)-3-Hydroxytetradecanoyl-CoA + NAD+ <=> 3-Oxotetradecanoyl-CoA + NADH (R04739, EC 1.1.1.35). Catalysed by 3-hydroxyacyl-CoA dehydrogenase / enoyl-CoA hydratase / 3-hydroxybutyryl-CoA epimerase: fadJ; 3-hydroxyacyl-CoA dehydrogenase: PGA2_c03660.
8) 3-Oxotetradecanoyl-CoA <=> Lauroyl-CoA + Acetyl-CoA. Lauroyl-CoA + Acetyl-CoA <=> CoA + 3-Oxotetradecanoyl-CoA (R03858, EC 2.3.1.16). Catalysed by acetyl-CoA acyltransferase: fadA1.
9) Lauroyl-CoA => 2-trans-Dodecenoyl-CoA. Lauroyl-CoA + FAD <=> 2-trans-Dodecenoyl-CoA + FADH2 (R03857, EC 1.3.8.7). Catalysed by acyl-CoA dehydrogenase: PGA2_c05140, PGA2_c12050, PGA2_c13710, acdA3.
10) 2-trans-Dodecenoyl-CoA <=> (S)-3-Hydroxydodecanoyl-CoA. (S)-3-Hydroxydodecanoyl-CoA <=> 2-trans-Dodecenoyl-CoA + H2O (R04170, EC 4.2.1.17). Catalysed by 3-hydroxyacyl-CoA dehydrogenase / enoyl-CoA hydratase / 3-hydroxybutyryl-CoA epimerase: fadJ.
11) (S)-3-Hydroxydodecanoyl-CoA <=> 3-Oxododecanoyl-CoA. (S)-3-Hydroxydodecanoyl-CoA + NAD+ <=> 3-Oxododecanoyl-CoA + NADH + H+ (R04741, EC 1.1.1.35). Catalysed by 3-hydroxyacyl-CoA dehydrogenase / enoyl-CoA hydratase / 3-hydroxybutyryl-CoA epimerase: fadJ; 3-hydroxyacyl-CoA dehydrogenase: PGA2_c03660.
12) 3-Oxododecanoyl-CoA <=> Decanoyl-CoA + Acetyl-CoA. Decanoyl-CoA + Acetyl-CoA <=> CoA + 3-Oxododecanoyl-CoA (R04742, EC 2.3.1.16). Catalysed by acetyl-CoA acyltransferase: fadA1.
13) Decanoyl-CoA => trans-Dec-2-enoyl-CoA. Decanoyl-CoA + FAD <=> trans-Dec-2-enoyl-CoA + FADH2 (R04754, EC 1.3.8.7). Catalysed by acyl-CoA dehydrogenase: PGA2_c05140, PGA2_c12050, PGA2_c13710, acdA3.
14) trans-Dec-2-enoyl-CoA <=> (S)-Hydroxydecanoyl-CoA. (S)-Hydroxydecanoyl-CoA <=> trans-Dec-2-enoyl-CoA + H2O (R04744, EC 4.2.1.17). Catalysed by 3-hydroxyacyl-CoA dehydrogenase / enoyl-CoA hydratase / 3-hydroxybutyryl-CoA epimerase: fadJ.
15) (S)-Hydroxydecanoyl-CoA <=> 3-Oxodecanoyl-CoA. (S)-Hydroxydecanoyl-CoA + NAD+ <=> 3-Oxodecanoyl-CoA + NADH + H+ (R04743, EC 1.1.1.35). Catalysed by 3-hydroxyacyl-CoA dehydrogenase: PGA2_c03660.
16) 3-Oxodecanoyl-CoA <=> Octanoyl-CoA + Acetyl-CoA. Octanoyl-CoA + Acetyl-CoA <=> CoA + 3-Oxodecanoyl-CoA (R03778, EC 2.3.1.16). Catalysed by acetyl-CoA acyltransferase: fadA1.
17) Octanoyl-CoA => trans-Oct-2-enoyl-CoA. Octanoyl-CoA + FAD <=> trans-Oct-2-enoyl-CoA + FADH2 (R03777, EC 1.3.8.7). Catalysed by acyl-CoA dehydrogenase: PGA2_c05140, PGA2_c12050, PGA2_c13710, acdA3.
18) trans-Oct-2-enoyl-CoA <=> (S)-3-Hydroxyoctanoyl-CoA. (S)-3-Hydroxyoctanoyl-CoA <=> trans-Oct-2-enoyl-CoA + H2O (R04746, EC 4.2.1.17). Catalysed by 3-hydroxyacyl-CoA dehydrogenase / enoyl-CoA hydratase / 3-hydroxybutyryl-CoA epimerase: fadJ.
19) (S)-3-Hydroxyoctanoyl-CoA <=> 3-Oxooctanoyl-CoA. (S)-3-Hydroxyoctanoyl-CoA + NAD+ <=> 3-Oxooctanoyl-CoA + NADH + H+ (R04745, EC 1.1.1.35). Catalysed by 3-hydroxyacyl-CoA dehydrogenase / enoyl-CoA hydratase / 3-hydroxybutyryl-CoA epimerase: fadJ; 3-hydroxyacyl-CoA dehydrogenase: PGA2_c03660.
20) 3-Oxooctanoyl-CoA <=> Hexanoyl-CoA + Acetyl-CoA. Hexanoyl-CoA + Acetyl-CoA <=> CoA + 3-Oxooctanoyl-CoA (R04747, EC 2.3.1.16). Catalysed by acetyl-CoA acyltransferase: fadA1.
21) Hexanoyl-CoA => trans-Hex-2-enoyl-CoA. Hexanoyl-CoA + FAD <=> trans-Hex-2-enoyl-CoA + FADH2 (R04751, EC 1.3.8.7). Catalysed by acyl-CoA dehydrogenase: PGA2_c05140, PGA2_c12050, PGA2_c13710, acdA3.
22) trans-Hex-2-enoyl-CoA <=> (S)-Hydroxyhexanoyl-CoA. (S)-Hydroxyhexanoyl-CoA <=> trans-Hex-2-enoyl-CoA + H2O (R04749, EC 4.2.1.17). Catalysed by 3-hydroxyacyl-CoA dehydrogenase / enoyl-CoA hydratase / 3-hydroxybutyryl-CoA epimerase: fadJ.
23) (S)-Hydroxyhexanoyl-CoA <=> 3-Oxohexanoyl-CoA. (S)-Hydroxyhexanoyl-CoA + NAD+ <=> 3-Oxohexanoyl-CoA + NADH + H+ (R04748, EC 1.1.1.35). Catalysed by 3-hydroxyacyl-CoA dehydrogenase / enoyl-CoA hydratase / 3-hydroxybutyryl-CoA epimerase: fadJ; 3-hydroxyacyl-CoA dehydrogenase: PGA2_c03660.
24) 3-Oxohexanoyl-CoA <=> Butanoyl-CoA + Acetyl-CoA. Acetyl-CoA + Butanoyl-CoA <=> CoA + 3-Oxohexanoyl-CoA (R01177, EC 2.3.1.16, 2.3.1.9). Catalysed by acetyl-CoA C-acetyltransferase: phaA (PGA2_c02990), fadA1, fadA2 (PGA2_c12030), PGA2_c31450, phbA (PGA2_c32560).
25) Butanoyl-CoA <=> Crotonoyl-CoA. Butanoyl-CoA + FAD <=> FADH2 + Crotonoyl-CoA (R01175, EC 1.3.8.7). Catalysed by acyl-CoA dehydrogenase: PGA2_c05140, PGA2_c12050, PGA2_c13710, acdA3.
26) Crotonoyl-CoA <=> (S)-3-Hydroxybutanoyl-CoA. (S)-3-Hydroxybutanoyl-CoA <=> Crotonoyl-CoA + H2O (R03026, EC 4.2.1.17). Catalysed by 3-hydroxyacyl-CoA dehydrogenase / enoyl-CoA hydratase / 3-hydroxybutyryl-CoA epimerase: fadJ.
27) (S)-3-Hydroxybutanoyl-CoA <=> Acetoacetyl-CoA. (S)-3-Hydroxybutanoyl-CoA + NAD+ <=> Acetoacetyl-CoA + NADH + H+ (R01975, EC 1.1.1.35). Catalysed by 3-hydroxyacyl-CoA dehydrogenase / enoyl-CoA hydratase / 3-hydroxybutyryl-CoA epimerase: fadJ; 3-hydroxyacyl-CoA dehydrogenase: PGA2_c03660.
28) Acetoacetyl-CoA <=> Acetyl-CoA. 2 Acetyl-CoA <=> CoA + Acetoacetyl-CoA (R00238, EC 2.3.1.16, 2.3.1.9). Catalysed by acetyl-CoA C-acetyltransferase: phaA, fadA1, fadA2, PGA2_c31450, phbA.

Fatty acid biosynthesis, initiation (module M00082, complete in this genome):
1) Acetyl-CoA => Malonyl-CoA. ATP + Acetyl-CoA + HCO3- <=> ADP + Orthophosphate + Malonyl-CoA (R00742, EC 6.4.1.2). Catalysed by acetyl-CoA carboxylase, biotin carboxylase subunit: accC (PGA2_c12580); acetyl-CoA carboxylase carboxyl transferase subunit alpha: accA (PGA2_c28430); acetyl-CoA carboxylase carboxyl transferase subunit beta: accD (PGA2_c01000); acetyl-CoA carboxylase biotin carboxyl carrier protein: accB (PGA2_c12590).
2) Malonyl-CoA => Malonyl-[acyl-carrier protein]. Malonyl-CoA + Acyl-carrier protein <=> CoA + Malonyl-[acyl-carrier protein] (R01626, EC 2.3.1.39). Catalysed by [acyl-carrier-protein] S-malonyltransferase: fabD (PGA2_c17640), PGA2_c31890.
3) From the substrate of step 1: Acetyl-CoA => Acetyl-[acyl-carrier protein]. Reaction R01624. No gene is listed for this step.
4) Acetyl-[acyl-carrier protein] + Malonyl-[acyl-carrier protein] => Acetoacetyl-[acp]. Reaction R04355 (fabB, fabF2), as in step 1 of module M00083.
  Alternative to steps 3-4: Acetyl-CoA + Malonyl-[acyl-carrier protein] => Acetoacetyl-[acp]. Acetyl-CoA + Malonyl-[acyl-carrier protein] <=> Acetoacetyl-[acp] + CoA + CO2 (R10707, EC 2.3.1.180). Catalysed by 3-oxoacyl-[acyl-carrier-protein] synthase III: fabH (PGA2_c11080), PGA2_c13540, PGA2_c13600, PGA2_c13630.

Further reactions:
  Hexadecanoic acid => Palmitoyl-CoA. ATP + Hexadecanoic acid + CoA <=> AMP + Palmitoyl-CoA + Diphosphate (R01280, EC 6.2.1.3). Catalysed by long-chain-fatty-acid---CoA ligase: PGA2_c02220, PGA2_c03710, fadD2 (PGA2_c23610), PGA2_c30900.
  Hexadecanoyl-[acp] => 3-Oxostearoyl-[acp]. Hexadecanoyl-[acp] + Malonyl-[acyl-carrier protein] <=> 3-Oxostearoyl-[acp] + Acyl-carrier protein + CO2 (R07762, EC 2.3.1.179, 2.3.1.41). Catalysed by 3-oxoacyl-[acyl-carrier-protein] synthase I: fabB; 3-oxoacyl-[acyl-carrier-protein] synthase II: fabF2.
  3-Oxostearoyl-[acp] => (3R)-3-Hydroxyoctadecanoyl-[acyl-carrier protein]. 3-Oxostearoyl-[acp] + NADPH + H+ <=> (3R)-3-Hydroxyoctadecanoyl-[acyl-carrier protein] + NADP+ (R07763, EC 1.1.1.100). Catalysed by 3-oxoacyl-[acyl-carrier protein] reductase: PGA2_c00720, PGA2_c10500, fabG.
  (3R)-3-Hydroxyoctadecanoyl-[acyl-carrier protein] => (2E)-Octadecenoyl-[acp]. (3R)-3-Hydroxyoctadecanoyl-[acyl-carrier protein] <=> (2E)-Octadecenoyl-[acp] + H2O (R07764, EC 2.3.1.-, 4.2.1.-). Catalysed by 3-hydroxyacyl-[acyl-carrier-protein] dehydratase: fabZ.
  (2E)-Octadecenoyl-[acp] => Octadecanoyl-[acyl-carrier protein]. (2E)-Octadecenoyl-[acp] + NADH + H+ <=> Octadecanoyl-[acyl-carrier protein] + NAD+ (R07765, EC 1.3.1.9). Catalysed by enoyl-[acyl-carrier protein] reductase I: fabI1, fabI2.

Modules complete in this genome:
  beta-Oxidation, acyl-CoA synthesis (M00086)
  Fatty acid biosynthesis, initiation (M00082)
  Fatty acid biosynthesis, elongation (M00083)
  beta-Oxidation (M00087)
